filtered-Reactions.tbl (DriesClose/Validation-PaRMMoSaHN): alpha-tomatine degradation
Organism: an organism or community that the file does not name
15 reactions and 9 genes.

reaction | equation | compartment | EC | gene rule | PMID
cellobiose glucohydrolase | H2O + CELB → 2 beta-D-Glucose | cytosol | 3.2.1.21 | HFBJIN_19315 or HFBJIN_19500 or HFBJIN_20565 or HFBJIN_23005 or HFBJIN_23210 or HFBJIN_23570 or HFBJIN_23730 or HFBJIN_24620 or HFBJIN_25475 | -
cellobiose glucohydrolase | H2O + CELB → 2 D-Glucose | cytosol | 3.2.1.21 | HFBJIN_19315 or HFBJIN_19500 or HFBJIN_20565 or HFBJIN_23005 or HFBJIN_23210 or HFBJIN_23570 or HFBJIN_23730 or HFBJIN_24620 or HFBJIN_25475 | -
beta-glucosidase (methyl-alpha-D-glucoside) | H2O + alpha-Methyl-D-glucoside ⇌ D-Glucose + Methanol | cytosol | 3.2.1.21 | HFBJIN_19315 or HFBJIN_19500 or HFBJIN_20565 or HFBJIN_23005 or HFBJIN_23210 or HFBJIN_23570 or HFBJIN_23730 or HFBJIN_24620 or HFBJIN_25475 | -
beta-glucosidase | H2O + beta-Methylglucoside ⇌ D-Glucose + Methanol | cytosol | 3.2.1.21 | HFBJIN_19315 or HFBJIN_19500 or HFBJIN_20565 or HFBJIN_23005 or HFBJIN_23210 or HFBJIN_23570 or HFBJIN_23730 or HFBJIN_24620 or HFBJIN_25475 | -
beta-D-Glucosyl-2-coumarinate glucohydrolase | H2O + beta-D-Glucosyl-2-coumarinate → D-Glucose + 2-Coumarinate | cytosol | 3.2.1.21 | HFBJIN_19315 or HFBJIN_19500 or HFBJIN_20565 or HFBJIN_23005 or HFBJIN_23210 or HFBJIN_23570 or HFBJIN_23730 or HFBJIN_24620 or HFBJIN_25475 | -
D-Glucoside glucohydrolase | H2O + D-Glucoside → D-Glucose + ROH | cytosol | 3.2.1.21 | HFBJIN_19315 or HFBJIN_19500 or HFBJIN_20565 or HFBJIN_23005 or HFBJIN_23210 or HFBJIN_23570 or HFBJIN_23730 or HFBJIN_24620 or HFBJIN_25475 | -
Cyanoglycoside glucohydrolase | H2O + Cyanoglycoside → D-Glucose + Cyanohydrin | cytosol | 3.2.1.21 | HFBJIN_19315 or HFBJIN_19500 or HFBJIN_20565 or HFBJIN_23005 or HFBJIN_23210 or HFBJIN_23570 or HFBJIN_23730 or HFBJIN_24620 or HFBJIN_25475 | -
cellobiose glucohydrolase | H2O + beta-Cellobiose → 2 beta-D-Glucose | cytosol | 3.2.1.21 | HFBJIN_19315 or HFBJIN_19500 or HFBJIN_20565 or HFBJIN_23005 or HFBJIN_23210 or HFBJIN_23570 or HFBJIN_23730 or HFBJIN_24620 or HFBJIN_25475 | -
cellobiose glucohydrolase | H2O + alpha-Cellobiose → 2 ALPHA-D-GLUCOSE | cytosol | 3.2.1.21 | HFBJIN_19315 or HFBJIN_19500 or HFBJIN_20565 or HFBJIN_23005 or HFBJIN_23210 or HFBJIN_23570 or HFBJIN_23730 or HFBJIN_24620 or HFBJIN_25475 | -
Cyanoglycoside glucohydrolase | H2O + Cyanoglycoside → beta-D-Glucose + Cyanohydrin | cytosol | 3.2.1.21 | HFBJIN_19315 or HFBJIN_19500 or HFBJIN_20565 or HFBJIN_23005 or HFBJIN_23210 or HFBJIN_23570 or HFBJIN_23730 or HFBJIN_24620 or HFBJIN_25475 | -
Cyanoglycoside glucohydrolase | H2O + Cyanoglycoside → Cyanohydrin + ALPHA-D-GLUCOSE | cytosol | 3.2.1.21 | HFBJIN_19315 or HFBJIN_19500 or HFBJIN_20565 or HFBJIN_23005 or HFBJIN_23210 or HFBJIN_23570 or HFBJIN_23730 or HFBJIN_24620 or HFBJIN_25475 | -
beta-D-Glucosyl-2-coumarinate glucohydrolase | H2O + beta-D-Glucosyl-2-coumarinate → beta-D-Glucose + 2-Coumarinate | cytosol | 3.2.1.21 | HFBJIN_19315 or HFBJIN_19500 or HFBJIN_20565 or HFBJIN_23005 or HFBJIN_23210 or HFBJIN_23570 or HFBJIN_23730 or HFBJIN_24620 or HFBJIN_25475 | -
beta-D-Glucosyl-2-coumarinate glucohydrolase | H2O + beta-D-Glucosyl-2-coumarinate → 2-Coumarinate + ALPHA-D-GLUCOSE | cytosol | 3.2.1.21 | HFBJIN_19315 or HFBJIN_19500 or HFBJIN_20565 or HFBJIN_23005 or HFBJIN_23210 or HFBJIN_23570 or HFBJIN_23730 or HFBJIN_24620 or HFBJIN_25475 | -
1,4-beta-D-Glucan glucohydrolase | H2O + Cellulose → beta-D-Glucose | cytosol | 3.2.1.21 | HFBJIN_19315 or HFBJIN_19500 or HFBJIN_20565 or HFBJIN_23005 or HFBJIN_23210 or HFBJIN_23570 or HFBJIN_23730 or HFBJIN_24620 or HFBJIN_25475 | -
Extracellular cellulose degradation | 499 H2O + Cellulose-e0 → 500 D-Glucose | extracellular space | 3.2.1.21 | HFBJIN_19315 or HFBJIN_19500 or HFBJIN_20565 or HFBJIN_23005 or HFBJIN_23210 or HFBJIN_23570 or HFBJIN_23730 or HFBJIN_24620 or HFBJIN_25475 | -

Genes: HFBJIN_19315, HFBJIN_19500, HFBJIN_20565, HFBJIN_23005, HFBJIN_23210, HFBJIN_23570, HFBJIN_23730, HFBJIN_24620, HFBJIN_25475